One subsystem of Roseburia intestinalis L1 82 (maitevs/proyecto_redes), a genome-scale metabolic model of Roseburia intestinalis: 8 reactions and 10 genes.
The model file names no subsystems; reactions are grouped by the subsystem or pathway that their identifiers have in BiGG, VMH, KEGG or MetaCyc, so a group may be only a fragment of its pathway.

1. Alanine Racemase, EC 5.1.1.1
   L-alanine <-> D-alanine  (cytosol)
   Genes: 536231_5_3744_peg

2. D-alanine--D-alanine ligase (EC 6.3.2.4)
   2 D-alanine + ATP-energy -> ADP + D-Alanyl-D-alanine + Proton + Hydrogenphosphate  (cytosol)
   Genes: 536231_5_peg_1114

3. Asparagine Synthase (Glutamine-Hydrolysing), EC 6.3.5.4
   L-aspartate + ATP-energy + L-glutamine + Water -> AMP + L-asparagine + L-glutamate + Proton + Diphosphate  (cytosol)
   Genes: 536231_5_2930_14_peg or 536231_5_543_11_peg

4. L-Asparagine Amidohydrolase / Cyanoamino Acid Metabolism / Nitrogen Metabolism Ec:3.5.1.1 Ec:3.5.1.38
   L-asparagine + Water -> L-aspartate + Ammonium  (cytosol)
   Genes: 536231_5_746_16_peg

5. Asparagine synthetase, EC 6.3.1.1, 6.3.5.4
   L-aspartate + ATP-energy + Ammonium -> AMP + L-asparagine + Proton + Diphosphate  (cytosol)
   Genes: 536231_5_1702_peg

6. L-aspartase, EC 4.3.1.1
   L-aspartate -> Fumarate + Ammonium  (cytosol)
   Genes: 536231_5_peg_1427

7. Aspartate Transaminase, EC 2.6.1.1
   2-Oxoglutarate + L-aspartate <-> L-glutamate + Oxaloacetate  (cytosol)
   Genes: 536231_5_107_peg or 536231_5_2804_peg

8. L-aspartate oxidase, EC 1.4.3.16, 1.4.3.2
   L-aspartate + Water + O2 -> Hydrogen peroxide + Ammonium + Oxaloacetate  (cytosol)
   Genes: 536231_5_peg_821

Genes: 536231_5_2930_14_peg, 536231_5_543_11_peg, 536231_5_1702_peg, 536231_5_peg_1114, 536231_5_3744_peg, 536231_5_peg_1427, 536231_5_107_peg, 536231_5_2804_peg, 536231_5_746_16_peg, 536231_5_peg_821

Subsystem: Alanine and Aspartate Metabolism